A KEGG organism pathway
Organism: Escherichia coli 55989 (EAEC) (Prokaryotes > Bacteria > Enterobacteria > Escherichia)
Projected from a reference pathway through KEGG orthologs, so not all of it need apply to this organism.

Interactions and regulation (reference wiring, genes placed by orthology)
* Key: -> activation, -| inhibition, => induced expression, =| repressed expression, --- binding, -+- dissociation, ..> indirect effect, -/- lost interaction, ... state change.
* ompF -> beta-Lactam antibiotics
* beta-Lactam antibiotics -| mrcA; mrdA; ftsI; the complex of acrB + acrA + tolC
* beta-Lactam antibiotics -> ampG; oppA group (oppA, mppA, oppB, oppC, oppD, oppF) (indirect effect)
* oppA group -> nagZ (indirect effect)
* ampG -> nagZ (indirect effect)
* ompC -> beta-Lactam antibiotics
* ampC -| beta-Lactam antibiotics

Genes
* ompF (EC55989_0978): outer membrane porin 1a (Ia;b;F) [K09476]
* ompC (EC55989_2470): outer membrane porin protein C [K09475]
* ampG (EC55989_0447): muropeptide transporter [K08218]
* nagZ (EC55989_1219): beta N-acetyl-glucosaminidase [K01207; EC 3.2.1.52]
* ampC (EC55989_4707): beta-lactamase/D-alanine carboxypeptidase [K01467; EC 3.5.2.6]
* oppA (EC55989_1340): oligopeptide transporter subunit; periplasmic-binding component of ABC superfamily [K15580]
* mppA (EC55989_1494): murein tripeptide (L-ala-gamma-D-glutamyl-meso-DAP) transporter subunit; periplasmic-binding component of ABC superfamily [K15580]
* oppB (EC55989_1341): oligopeptide transporter subunit; membrane component of ABC superfamily [K15581]
* oppC (EC55989_1342): oligopeptide transporter subunit; membrane component of ABC superfamily [K15582]
* oppD (EC55989_1343): oligopeptide transporter subunit; ATP-binding component of ABC superfamily [K15583]
* oppF (EC55989_1344): oligopeptide transporter subunit; ATP-binding component of ABC superfamily [K10823]
* EC55989_0259: conserved hypothetical protein [K18148]
* acrA (EC55989_0476): multidrug efflux system [K03585]
* acrB (EC55989_0475): multidrug efflux system protein [K18138]
* tolC (EC55989_3451): transport channel [K12340]
* mrcA (EC55989_3801): fused penicillin-binding protein 1a: murein transglycosylase; murein transpeptidase [K05366; EC 2.4.99.28, 3.4.16.4]
* mrdA (EC55989_0627): transpeptidase involved in peptidoglycan synthesis (penicillin-binding protein 2) [K05515; EC 3.4.16.4]
* ftsI (EC55989_0080): transpeptidase involved in septal peptidoglycan synthesis (penicillin-binding protein 3) [K03587; EC 3.4.16.4]

The pathway described above: beta-Lactam resistance - Escherichia coli 55989 (EAEC)
KEGG pathway eck01501
Class: Human Diseases > Drug resistance: antimicrobial

The beta-lactam antibiotics are the most widely used group of antibiotics, which exert their effect by interfering with the structural crosslinking of peptidoglycans in bacterial cell walls. Over the past decades, a rapid increase in the number of beta-lactam-resistant clinical isolates is observed. Bacterial resistance to beta-lactam antibiotics can be achieved by any of the following strategies: producing inactivating enzymes called beta-lactamases, altering the beta-lactam targets of penicillin-binding proteins (PBPs), reducing transport of beta-lactams into the periplasmic space via changes in porins, and using the mechanisms for exclusion of beta-lactams by way of efflux pumps. Resistance may result from intrinsic properties of organisms, through gene mutations, and through plasmid- and transposon-specified genes.
